Organism: Saccharomyces cerevisiae
Category: Metabolite Pathway / Metabolic

Summary
The biosynthesis of cardiolipin (CL) begins in the endoplasmic reticulum. Glycerone phosphate interacts with an NADPH resulting in the release of NADP and glycerol 3-phosphate. Glycerol 3-phosphate reacts with glycerol-3-phosphate O-acyltransferase resulting in the release of 1-acyl-sn-glycerol 3-phosphate (lysophosphatidic acid or LysoPA). The resulting compound reacts with an acyl-CoA via lysophosphatidate acyltransferase, resulting in the release of a phosphatidic acid (PA or 1,2-diacyl-sn-glycerol 3-phosphate). Phosphatidic acid is transported to the mitochondrial outer membrane. Once in, it gets transported into the mitochondrial inner membrane. The phosphatidic acid reacts with cytidine triphosphate through a phosphatidate cytidyltransferase resulting in the release of a CDP-diacylglycerol (CDP-DG). The resulting compound reacts with a glycerol 3-phosphate through a CDP-diacylglycerol-glycerol-3-phosphate 3-phosphatidyltransferase resulting in the release of cytidine monophosphate and phosphatidylglycerophosphate (PGP). PGP reacts with phosphatidylglycerophosphatase GEP4 resulting in the release of phosphatidylglycerol (PG). PG reacts with a CDP-DG through a cardiolipin synthase resulting in the release of CL and cytidine monophosphate. Cardiolipin remodelling begins with the removal of an acyl chain to form 1-monolysocardiolipin (1-MLCL) via the lipase Cld1p. This is followed by the enzyme Taz1p transferring an acyl chain from a phospholipid (e.g. phosphatidylcholine) to reform cardiolipin.

Reactions and transport
1. Hydrogen Ion + Glycerone phosphate + NADPH => NADP + Glycerol 3-phosphate
2. (2E)-Hexadecenoyl-CoA + Glycerol 3-phosphate => Coenzyme A + 1-palmitoylglycerol 3-phosphate; catalysed by Glycerol-3-phosphate O-acyltransferase (GPT2, SCT1)
3. Palmityl-CoA + 1-palmitoylglycerol 3-phosphate => Coenzyme A + PA(10:0/12:0); catalysed by oleoyl-CoA: lysophosphatidate acyltransferase (LOA1, ALE1, TGL4, SLC1, TGL5)
4. Transport: PA(10:0/12:0) [Endoplasmic Reticulum] => PA(10:0/12:0) [Mitochondrial Outer Membrane]; transporter: ERMES COMPLEX (MMM1, MDM12, MDM10, MDM34)
5. Transport: PA(10:0/12:0) [Mitochondrial Outer Membrane] => PA(10:0/12:0) [Inner Membrane]; transporter: Ups1/Mdm35p heterodimer (UPS1, MDM35)
6. PA(10:0/12:0) + Cytidine triphosphate + Hydrogen Ion => CDP-DG(10:0/12:0) + Pyrophosphate; catalysed by Phosphatidate cytidylyltransferase (CDS1, TAM41); EC 2.7.7.41
7. CDP-DG(10:0/12:0) + Glycerol 3-phosphate => Cytidine monophosphate + PGP(16:0/16:0) + Hydrogen Ion; catalysed by CDP-diacylglycerol--glycerol-3-phosphate 3-phosphatidyltransferase (PGS1); EC 2.7.8.5
8. Water + PGP(16:0/16:0) => PG(16:0/16:0) + Phosphate; catalysed by Phosphatidylglycerophosphatase GEP4, mitochondrial (GEP4); EC 3.1.3.27
9. PG(16:0/16:0) + CDP-DG(20:1(11Z)/24:1(11Z)) => Cytidine monophosphate + Hydrogen Ion + CL(10:0/12:0/20:1(11Z)/24:1(11Z)); catalysed by Cardiolipin synthase (CMP-forming) (CRD1); EC 2.7.8.41
10. CL(10:0/12:0/20:1(11Z)/24:1(11Z)) => CL(10:0/12:0/20:1(11Z)/24:1(11Z)) (the change is not specified)
11. CL(10:0/12:0/20:1(11Z)/24:1(11Z)) => 1-MLCL(0:0/16:0/16:0/16:0); catalysed by lipase Cldp1 (CENPK1137D_3078)
12. 1-MLCL(0:0/16:0/16:0/16:0) => 2-MLCL(10:0/12:0/20:1(11Z)/0:0)
13. 2-MLCL(10:0/12:0/20:1(11Z)/0:0) => 2-MLCL(10:0/12:0/20:1(11Z)/0:0) (the change is not specified)
14. 2-MLCL(10:0/12:0/20:1(11Z)/0:0) => CL(10:0/12:0/20:1(11Z)/24:1(11Z)); catalysed by transacylase Taz1p (CENPK1137D_1833)

Proteins
Glycerol-3-phosphate O-acyltransferase 2 (GPT2, P36148); Glycerol-3-phosphate O-acyltransferase 1 (SCT1, P32784); acyl-CoA:lyso-phospholipid acyltransferase (ALE1, Q08548); Probable 1-acyl-sn-glycerol-3-phosphate acyltransferase (SLC1, P33333); Lipase 4 (TGL4, P36165); Lysophosphatidic acid:oleoyl-CoA acyltransferase 1 (LOA1, Q06508); Lipase 5 (TGL5, Q12043); CDP-diacylglycerol--glycerol-3-phosphate 3-phosphatidyltransferase (PGS1, P25578); Phosphatidate cytidylyltransferase, mitochondrial (TAM41, P53230); Phosphatidylglycerophosphatase GEP4, mitochondrial (GEP4, P38812); Protein UPS1, mitochondrial (UPS1, Q05776); Mitochondrial distribution and morphology protein 34 (MDM34, P53083); Phosphatidate cytidylyltransferase (CDS1, P38221); Mitochondrial distribution and morphology protein 35 (MDM35, O60200); Maintenance of mitochondrial morphology protein 1 (MMM1, P41800); Mitochondrial distribution and morphology protein 10 (MDM10, P18409); Mitochondrial distribution and morphology protein 12 (MDM12, Q92328); Cardiolipin synthase (CMP-forming) (CRD1, Q07560); lipase Cldp1 (CENPK1137D_3078, N1P9W4); transacylase Taz1p (CENPK1137D_1833, N1NWI7)

Metabolites
(2E)-Hexadecenoyl-CoA; 1-MLCL(0:0/16:0/16:0/16:0); 1-palmitoylglycerol 3-phosphate; 2-MLCL(10:0/12:0/20:1(11Z)/0:0); CDP-DG(10:0/12:0); CDP-DG(20:1(11Z)/24:1(11Z)); CL(10:0/12:0/20:1(11Z)/24:1(11Z)); Coenzyme A; Cytidine monophosphate; Cytidine triphosphate; Glycerol 3-phosphate; Glycerone phosphate; Hydrogen Ion; NADP; NADPH; PA(10:0/12:0); PG(16:0/16:0); PGP(16:0/16:0); Palmityl-CoA; Phosphate; Pyrophosphate; Water

References
PMID 8196651, PMID 7961476, PMID 15210723, PMID 7476212, PMID 8789261, PMID 9169874, PMID 11544256, PMID 8196765, PMID 24374639, PMID 7608137, PMID 1332308, PMID 8972579, PMID 8203164

Pathway: Cardiolipin Biosynthesis CL(10:0/12:0/20:1(11Z)/24:1(11Z)) (SMP0003120, PW003918)